alpha-Linolenic acid metabolism - Halomonas sp. RT37
KEGG pathway hart00592
Organism: Halomonas sp. RT37
Projected from a reference pathway through KEGG orthologs, so not all of it need apply to this organism.
Only part of this genome's gene assignments is listed here.
Class: Metabolism > Lipid metabolism

[Reactions]
* 3-Oxo-OPC8-CoA => OPC6-CoA. OPC6-CoA + Acetyl-CoA <=> CoA + 3-Oxo-OPC8-CoA (R07891, EC 2.3.1.16). Catalysed by acetyl-CoA acyltransferase: fadA (NFG58_14755).
* 3-Oxo-OPC6-CoA => OPC4-CoA. OPC4-CoA + Acetyl-CoA <=> CoA + 3-Oxo-OPC6-CoA (R07895, EC 2.3.1.16). Catalysed by acetyl-CoA acyltransferase: fadA.
* 3-Oxo-OPC4-CoA => (+)-7-Isojasmonic acid CoA. (+)-7-Isojasmonic acid CoA + Acetyl-CoA <=> CoA + 3-Oxo-OPC4-CoA (R07899, EC 2.3.1.16). Catalysed by acetyl-CoA acyltransferase: fadA.
